Transport, Outer Membrane in an organism or community that the file does not name
Subsystem of SRR9274701.asm1 (Gibbons-Lab/2021_microbiome_course_data), a genome-scale metabolic model of an organism or community that the file does not name. It holds 18 reactions.
The model file names no subsystems; reactions are grouped by the subsystem or pathway that their identifiers have in BiGG, VMH, KEGG or MetaCyc, so a group may be only a fragment of its pathway.

- 2,5-diketo-D-gluconate [extracellular space] <=> 2,5-diketo-D-gluconate [periplasm]. 2 5 diketo D gluconate transport via diffusion  extracellular to periplasm, no gene assigned.
- 3-Oxoadipate [extracellular space] <=> 3-Oxoadipate [periplasm]. 3OXOADPt LPAREN ex RPAREN, no gene assigned.
- 4-Hydroxybenzoate [extracellular space] <=> 4-Hydroxybenzoate [periplasm]. 4-Hydroxybenzoate transport (extracellular), no gene assigned.
- Beta Alaninamide [extracellular space] <=> Beta Alaninamide [periplasm]. Beta Alaninamide transport via diffusion  extracellular to periplasm, no gene assigned.
- Benzyl alcohol [periplasm] <=> Benzyl alcohol [extracellular space]. Benzyl alcohol transport via diffusion (extraorganism to periplasm), no gene assigned.
- Carbon monoxide [extracellular space] <=> Carbon monoxide [periplasm]. Co transport via diffusion (extracellular to periplasm), spontaneous (no gene).
- Creatine cytosol [extracellular space] <=> Creatine cytosol [periplasm]. Creatine transport via diffusion  extracellular to periplasm, no gene assigned.
- Creatinine [extracellular space] <=> Creatinine [periplasm]. Creatinine transport via diffusion  extracellular to periplasm, no gene assigned.
- Fe(III)dicitrate [extracellular space] + H+ [periplasm] => Fe(III)dicitrate [periplasm] + H+ [cytosol]. Ferric-dicitrate transport via ton system (extracellular), no gene assigned.
- Fe-enterobactin [extracellular space] + H+ [periplasm] => Fe-enterobactin [periplasm] + H+ [cytosol]. Fe-enterobactin transport via ton system (extracellular), no gene assigned.
- Glutarate [extracellular space] <=> Glutarate [periplasm]. Glutarate transport via diffusion  extracellular to periplasm, no gene assigned.
- Bicarbonate [extracellular space] <=> Bicarbonate [periplasm]. Bicarbonate transport via diffusion (extracellular to periplasm), no gene assigned.
- Indole 3 acetate [periplasm] <=> Indole 3 acetate [extracellular space]. Indole 3 acetate transport  exterior, no gene assigned.
- Maltohexaose [extracellular space] => Maltohexaose [periplasm]. Maltohexaose transport via diffusion (extracellular to periplasm) irreversible, no gene assigned.
- Maltose [extracellular space] => Maltose [periplasm]. MaltoseMaltotriose transport via diffusion (extracellular to periplasm) irreversible, no gene assigned.
- 3 hydroxy 5Z 8Z tetradecedienic acid [periplasm] <=> 3 hydroxy 5Z 8Z tetradecedienic acid [extracellular space]. R 3 Hydroxy acid transport diffusion C142  extracellularperiplasm, no gene assigned.
- H+ [periplasm] + Salmochelin-S4-Fe-III [extracellular space] => H+ [cytosol] + Salmochelin-S4-Fe-III [periplasm]. Salmochelin S4 Fe III transport via ton system extracellular, no gene assigned.
- 2 4 6 Trinitrotoluene [extracellular space] => 2 4 6 Trinitrotoluene [periplasm]. Trinitrotoluene transport via diffusion  extracellular to periplasm  irreversible, no gene assigned.